One subsystem of AGORA2 Erysipelotrichaceae nov ERR1203963, a genome-scale metabolic model of Erysipelotrichaceae nov ERR1203963, version 2.01: 162 reactions and 18 genes (part 1 of 2).

- 14-methyl-hexa-decanoyl-ACP + CoA ⇌ acyl carrier protein + fa12coa,Anteiso-C17:0 CoA Anteisoheptadecanoyl-CoA in the cytosol. 14-methyl-hexa-decanoyl-ACP[acyl-carrier-protein] transferase (EC 2.3.1.180), encoded by ERR1203963.contigs.RAST.CDS.1487.
- 2-methylbutanoyl-CoA(4-) + acyl carrier protein ⇌ 2-methylbutanoyl-ACP,2-methylbutyryl-ACP + CoA in the cytosol. 2-methylbutanoyl-CoA[acyl-carrier-protein] transferase (EC 2.3.1.180), encoded by ERR1203963.contigs.RAST.CDS.1487.
- 12-methyl-tetra-decanoyl-ACP + CoA ⇌ acyl carrier protein + fa4coa,Anteiso-C15:0 CoA Anteisopentadecanoyl-CoA in the cytosol. 12-methyl-tetra-decanoyl-ACP[acyl-carrier-protein] transferase (EC 2.3.1.180), encoded by ERR1203963.contigs.RAST.CDS.1487.
- acyl carrier protein + isobutyryl-CoA(4-) ⇌ 2-methylpropionyl-ACP,isobutyryl-ACP + CoA in the cytosol. 2-methylpropionyl-CoA[acyl-carrier-protein] transferase (EC 2.3.1.180), encoded by ERR1203963.contigs.RAST.CDS.1487.
- 14-methyl-pentadecanoyl-ACP + CoA ⇌ acyl carrier protein + fa6coa,Iso-C16:0 CoA Isohexadecanoyl-CoA in the cytosol. 14-methyl-pentadecanoyl-ACP[acyl-carrier-protein] transferase (EC 2.3.1.180), encoded by ERR1203963.contigs.RAST.CDS.1487.
- 15-methyl-hexa-decanoyl-ACP + CoA ⇌ acyl carrier protein + fa11coa, Iso-C17:0 CoA Isoheptadecanoyl-CoA in the cytosol. 15-methyl-hexa-decanoyl-ACP[acyl-carrier-protein] transferase (EC 2.3.1.180), encoded by ERR1203963.contigs.RAST.CDS.1487.
- 13-methyl-tetra-decanoyl-ACP + CoA ⇌ acyl carrier protein + fa3coa,Iso-C15:0 CoA Isopentadecanoyl-CoA in the cytosol. 13-methyl-tetra-decanoyl-ACP[acyl-carrier-protein] transferase (EC 2.3.1.180), encoded by ERR1203963.contigs.RAST.CDS.1487.
- 12-methyl-tridecanoyl-ACP + CoA ⇌ acyl carrier protein + fa1coa,Iso-C14:0 CoA Isotetradecanoyl-CoA in the cytosol. 12-methyl-tridecanoyl-ACP[acyl-carrier-protein] transferase (EC 2.3.1.180), encoded by ERR1203963.contigs.RAST.CDS.1487.
- acyl carrier protein + Isovaleryl-CoA ⇌ 3-methylbutanoyl-ACP,isovaleryl-ACP + CoA in the cytosol. 3-methylbutanoyl-CoA[acyl-carrier-protein] transferase (EC 2.3.1.180), encoded by ERR1203963.contigs.RAST.CDS.1487.
- CoA + Palmitoyl-ACP (n-C16:0ACP) ⇌ acyl carrier protein + Palmitoyl-CoA (n-C16:0CoA) in the cytosol. hexadecanoyl-ACP[acyl-carrier-protein] transferase (EC 2.3.1.180), encoded by ERR1203963.contigs.RAST.CDS.1487.
- CoA + Octadecanoyl-ACP (n-C18:0ACP) ⇌ acyl carrier protein + Stearoyl-CoA (n-C18:0CoA) in the cytosol. stearyl-ACP[acyl-carrier-protein] transferase (EC 2.3.1.180), encoded by ERR1203963.contigs.RAST.CDS.1487.
- CoA + Myristoyl-ACP (n-C14:0ACP) ⇌ acyl carrier protein + Tetradecanoyl-CoA (n-C14:0CoA) in the cytosol. tetradecanoyl-ACP[acyl-carrier-protein] transferase (EC 2.3.1.180), encoded by ERR1203963.contigs.RAST.CDS.1487.
- 1-tetradecanoyl-sn-glycerol 3-phosphate + Tetradecanoyl-CoA (n-C14:0CoA) → CoA + 1,2-ditetradecanoyl-sn-glycerol 3-phosphate in the cytosol. myristoyl-1-acylglycerol-3-phosphate O-acyltransferase (EC 2.3.1.51), encoded by ERR1203963.contigs.RAST.CDS.916.
- CTP + H+ + 1,2-ditetradecanoyl-sn-glycerol 3-phosphate → CDP-1,2-ditetradecanoylglycerol + Diphosphate in the cytosol. CDP-diacylglycerol synthetase (n-C14:0) (EC 2.7.7.41), encoded by ERR1203963.contigs.RAST.CDS.2405.
- CDP-1,2-ditetradecanoylglycerol + Glycerol 3-phosphate → CMP + H+ + Phosphatidylglycerophosphate (ditetradecanoyl, n-C14:0) in the cytosol. Phosphatidylglycerol synthase (n-C14:0) (EC 2.7.8.5), encoded by ERR1203963.contigs.RAST.CDS.2483 or ERR1203963.contigs.RAST.CDS.886 or ERR1203963.contigs.RAST.CDS.55.
- H2O + Phosphatidylglycerophosphate (ditetradecanoyl, n-C14:0) → Phosphatidylglycerol (ditetradecanoyl, n-C14:0) + phosphate in the cytosol. phosphatidylglycerol phosphate phosphatase (n-C14:0) (EC 3.1.3.27), encoded by ERR1203963.contigs.RAST.CDS.922 or ERR1203963.contigs.RAST.CDS.401.
- 2 Phosphatidylglycerol (ditetradecanoyl, n-C14:0) ⇌ cardiolipin (tetratetradecanoyl, n-C14:0) + Glycerol in the cytosol. myristoyl-cardiolipin synthase (EC 2.7.8.-), encoded by ERR1203963.contigs.RAST.CDS.1460.
- 2 Phosphatidylglycerol (dihexadecanoyl, n-C16:0) ⇌ cardiolipin (tetrahexadecanoyl, n-C16:0) + Glycerol in the cytosol. palmitoyl-cardiolipin synthase (EC 2.7.8.-), encoded by ERR1203963.contigs.RAST.CDS.1460.
- 2 Phosphatidylglycerol (dioctadecanoyl, n-C18:0) ⇌ cardiolipin (tetraoctadecanoyl, n-C18:0) + Glycerol in the cytosol. stearoyl-cardiolipin synthase (EC 2.7.8.-), encoded by ERR1203963.contigs.RAST.CDS.1460.
- 2 Phosphatidylglycerol (12-methyl-tetradecanoyl, anteiso-C15) ⇌ cardiolipin (12-methyl-tetradecanoyl, anteiso-C15) + Glycerol in the cytosol. anteisopentadecanoyl-cardiolipin synthase (EC 2.7.8.-), encoded by ERR1203963.contigs.RAST.CDS.1460.
- 2 Phosphatidylglycerol (14-methyl-hexadecanoyl, anteiso-C17) ⇌ cardiolipin (14-methyl-hexadecanoyl, anteiso-C17) + Glycerol in the cytosol. anteisoheptadecanoyl-cardiolipin synthase (EC 2.7.8.-), encoded by ERR1203963.contigs.RAST.CDS.1460.
- 2 Phosphatidylglycerol (12-methyltridecanoyl, iso-C14) ⇌ cardiolipin (12-methyl-tridecanoyl, iso-C14) + Glycerol in the cytosol. isotetradecanoyl-cardiolipin synthase (EC 2.7.8.-), encoded by ERR1203963.contigs.RAST.CDS.1460.
- 2 Phosphatidylglycerol (13-methyltetradecanoyl, iso-C15) ⇌ cardiolipin (13-methyl-tetradecanoyl, iso-C15) + Glycerol in the cytosol. isopentadecanoyl-cardiolipin synthase (EC 2.7.8.-), encoded by ERR1203963.contigs.RAST.CDS.1460.
- 2 Phosphatidylglycerol (14-methylpentadecanoyl, iso-C16) ⇌ cardiolipin (14-methyl-pentadecanoyl, iso-C16) + Glycerol in the cytosol. isohexadecanoyl-cardiolipin synthase (EC 2.7.8.-), encoded by ERR1203963.contigs.RAST.CDS.1460.
- 2 Phosphatidylglycerol (15-methyl-hexadecanoyl, iso-C17) ⇌ cardiolipin (15-methyl-hexadecanoyl, iso-C17) + Glycerol in the cytosol. isoheptadecanoyl-cardiolipin synthase (EC 2.7.8.-), encoded by ERR1203963.contigs.RAST.CDS.1460.
- CDP-1,2-ditetradecanoylglycerol + L-serine → CMP + H+ + phosphatidylserine (ditetradecanoyl, n-C14:0) in the cytosol. Phosphatidylserine syntase (n-C14:0) (EC 2.7.8.8), encoded by ERR1203963.contigs.RAST.CDS.666.
- H+ + phosphatidylserine (ditetradecanoyl, n-C14:0) → CO2 + phosphatidylethanolamine (ditetradecanoyl, n-C14:0) in the cytosol. Phosphatidylserine decarboxylase (n-C14:0) (EC 4.1.1.65), encoded by ERR1203963.contigs.RAST.CDS.667.
- 1-octadecanoyl-sn-glycerol 3-phosphate + Stearoyl-CoA (n-C18:0CoA) → CoA + 1,2-dioctadecanoyl-sn-glycerol 3-phosphate in the cytosol. stearoyl-1-acylglycerol-3-phosphate O-acyltransferase (EC 2.3.1.51), encoded by ERR1203963.contigs.RAST.CDS.916.
- CTP + H+ + 1,2-dioctadecanoyl-sn-glycerol 3-phosphate → CDP-1,2-dioctadecanoylglycerol + Diphosphate in the cytosol. CDP-diacylglycerol synthetase (n-C18:0) (EC 2.7.7.41), encoded by ERR1203963.contigs.RAST.CDS.2405.
- CDP-1,2-dioctadecanoylglycerol + Glycerol 3-phosphate → CMP + H+ + Phosphatidylglycerophosphate (dioctadecanoyl, n-C18:0) in the cytosol. Phosphatidylglycerol synthase (n-C18:0) (EC 2.7.8.5), encoded by ERR1203963.contigs.RAST.CDS.55 or ERR1203963.contigs.RAST.CDS.886 or ERR1203963.contigs.RAST.CDS.2483.
- H2O + Phosphatidylglycerophosphate (dioctadecanoyl, n-C18:0) → Phosphatidylglycerol (dioctadecanoyl, n-C18:0) + phosphate in the cytosol. phosphatidylglycerol phosphate phosphatase (n-C18:0) (EC 3.1.3.27), encoded by ERR1203963.contigs.RAST.CDS.401 or ERR1203963.contigs.RAST.CDS.922.
- CDP-1,2-dioctadecanoylglycerol + L-serine → CMP + H+ + phosphatidylserine (dioctadecanoyl, n-C18:0) in the cytosol. Phosphatidylserine syntase (n-C18:0) (EC 2.7.8.8), encoded by ERR1203963.contigs.RAST.CDS.666.
- H+ + phosphatidylserine (dioctadecanoyl, n-C18:0) → CO2 + phosphatidylethanolamine (dioctadecanoyl, n-C18:0) in the cytosol. Phosphatidylserine decarboxylase (n-C18:0) (EC 4.1.1.65), encoded by ERR1203963.contigs.RAST.CDS.667.
- 1-hexadecanoyl-sn-glycerol 3-phosphate + Palmitoyl-CoA (n-C16:0CoA) → CoA + 1,2-dihexadecanoyl-sn-glycerol 3-phosphate in the cytosol. palmitoyl-1-acylglycerol-3-phosphate O-acyltransferase (EC 2.3.1.51), encoded by ERR1203963.contigs.RAST.CDS.916.
- CTP + H+ + 1,2-dihexadecanoyl-sn-glycerol 3-phosphate → CDP-1,2-dihexadecanoylglycerol + Diphosphate in the cytosol. CDP-diacylglycerol synthetase (n-C16:0) (EC 2.7.7.41), encoded by ERR1203963.contigs.RAST.CDS.2405.
- CDP-1,2-dihexadecanoylglycerol + Glycerol 3-phosphate → CMP + H+ + Phosphatidylglycerophosphate (dihexadecanoyl, n-C16:0) in the cytosol. Phosphatidylglycerol synthase (n-C16:0) (EC 2.7.8.5), encoded by ERR1203963.contigs.RAST.CDS.55 or ERR1203963.contigs.RAST.CDS.886 or ERR1203963.contigs.RAST.CDS.2483.
- H2O + Phosphatidylglycerophosphate (dihexadecanoyl, n-C16:0) → Phosphatidylglycerol (dihexadecanoyl, n-C16:0) + phosphate in the cytosol. phosphatidylglycerol phosphate phosphatase (n-C16:0) (EC 3.1.3.27), encoded by ERR1203963.contigs.RAST.CDS.401 or ERR1203963.contigs.RAST.CDS.922.
- CDP-1,2-dihexadecanoylglycerol + L-serine → CMP + H+ + phosphatidylserine (dihexadecanoyl, n-C16:0) in the cytosol. Phosphatidylserine syntase (n-C16:0) (EC 2.7.8.8), encoded by ERR1203963.contigs.RAST.CDS.666.
- H+ + phosphatidylserine (dihexadecanoyl, n-C16:0) → CO2 + phosphatidylethanolamine (dihexadecanoyl, n-C16:0) in the cytosol. Phosphatidylserine decarboxylase (n-C16:0) (EC 4.1.1.65), encoded by ERR1203963.contigs.RAST.CDS.667.
- 1-isotetradecanoyl-sn-glycerol 3-phosphate (12-methyl-tridecanoyl, iso-C14) + fa1coa,Iso-C14:0 CoA Isotetradecanoyl-CoA → CoA + H+ + 1,2-diisotetradecanoyl-sn-glycerol 3-phosphate (12-methyl-tridecanoyl, iso-C14) in the cytosol. isotetradecanoyl-1-acylglycerol-3-phosphate O-acyltransferase (EC 2.3.1.51), encoded by ERR1203963.contigs.RAST.CDS.916.
- CTP + H+ + 1,2-diisotetradecanoyl-sn-glycerol 3-phosphate (12-methyl-tridecanoyl, iso-C14) → CDP-1,2-diisotetradecanoylglycerol (12-methyl-tridecanoyl, iso-C14) + Diphosphate in the cytosol. isotetradecanoyl-phosphatidate cytidylyltransferase (EC 2.7.7.41), encoded by ERR1203963.contigs.RAST.CDS.2405.
- CDP-1,2-diisotetradecanoylglycerol (12-methyl-tridecanoyl, iso-C14) + Glycerol 3-phosphate → CMP + H+ + Phosphatidylglycerophosphate (12-methyltridecanoyl, iso-C14) in the cytosol. isotetradecanoyl-CDPdiacylglycerolsn-glycerol-3-phosphate 3-phosphatidyltransferase (EC 2.7.8.5), encoded by ERR1203963.contigs.RAST.CDS.886 or ERR1203963.contigs.RAST.CDS.2483 or ERR1203963.contigs.RAST.CDS.55.
- H2O + Phosphatidylglycerophosphate (12-methyltridecanoyl, iso-C14) → Phosphatidylglycerol (12-methyltridecanoyl, iso-C14) + phosphate in the cytosol. isotetradecanoyl-Phosphatidylglycerophosphate phosphohydrolase (EC 3.1.3.27), encoded by ERR1203963.contigs.RAST.CDS.401 or ERR1203963.contigs.RAST.CDS.922.
- CDP-1,2-diisotetradecanoylglycerol (12-methyl-tridecanoyl, iso-C14) + L-serine → CMP + H+ + Phosphatidylserine (12-methyl-tridecanoyl, iso-C14) in the cytosol. isotetradecanoyl-CDPdiacylglycerol-serine O-phosphatidyltransferase (EC 2.7.8.8), encoded by ERR1203963.contigs.RAST.CDS.666.
- H+ + Phosphatidylserine (12-methyl-tridecanoyl, iso-C14) → CO2 + Phosphatidylethanolamine (12-methyl-tridecanoyl, iso-C14) in the cytosol. isotetradecanoyl-phosphatidylserine decarboxylase (EC 4.1.1.65), encoded by ERR1203963.contigs.RAST.CDS.667.
- Glycerol 3-phosphate + H+ + fa1coa,Iso-C14:0 CoA Isotetradecanoyl-CoA → 1-isotetradecanoyl-sn-glycerol 3-phosphate (12-methyl-tridecanoyl, iso-C14) + CoA in the cytosol. isotetradecanoyl-glycerol-3-phosphate O-acyltransferase (EC 2.3.1.15), encoded by ERR1203963.contigs.RAST.CDS.1761 and ERR1203963.contigs.RAST.CDS.556.
- 1-isopentadecanoyl-sn-glycerol 3-phosphate (13-methyl-tetradecanoyl, iso-C15) + fa3coa,Iso-C15:0 CoA Isopentadecanoyl-CoA → CoA + H+ + 1,2-diisopentadecanoyl-sn-glycerol 3-phosphate (13-methyl-tetradecanoyl, iso-C15) in the cytosol. isopentadecanoyl-1-acylglycerol-3-phosphate O-acyltransferase (EC 2.3.1.51), encoded by ERR1203963.contigs.RAST.CDS.916.
- CTP + H+ + 1,2-diisopentadecanoyl-sn-glycerol 3-phosphate (13-methyl-tetradecanoyl, iso-C15) → CDP-1,2-diisopentadecanoylglycerol (13-methyl-tetradecanoyl, iso-C15) + Diphosphate in the cytosol. isopentadecanoyl-phosphatidate cytidylyltransferase (EC 2.7.7.41), encoded by ERR1203963.contigs.RAST.CDS.2405.
- CDP-1,2-diisopentadecanoylglycerol (13-methyl-tetradecanoyl, iso-C15) + Glycerol 3-phosphate → CMP + H+ + Phosphatidylglycerophosphate (13-methyltetradecanoyl, iso-C15) in the cytosol. isopentadecanoyl-CDPdiacylglycerolsn-glycerol-3-phosphate 3-phosphatidyltransferase (EC 2.7.8.5), encoded by ERR1203963.contigs.RAST.CDS.2483 or ERR1203963.contigs.RAST.CDS.886 or ERR1203963.contigs.RAST.CDS.55.
- H2O + Phosphatidylglycerophosphate (13-methyltetradecanoyl, iso-C15) → Phosphatidylglycerol (13-methyltetradecanoyl, iso-C15) + phosphate in the cytosol. isopentadecanoyl-Phosphatidylglycerophosphate phosphohydrolase (EC 3.1.3.27), encoded by ERR1203963.contigs.RAST.CDS.922 or ERR1203963.contigs.RAST.CDS.401.
- CDP-1,2-diisopentadecanoylglycerol (13-methyl-tetradecanoyl, iso-C15) + L-serine → CMP + H+ + Phosphatidylserine (13-methyl-tetradecanoyl, iso-C15) in the cytosol. isopentadecanoyl-CDPdiacylglycerol-serine O-phosphatidyltransferase (EC 2.7.8.8), encoded by ERR1203963.contigs.RAST.CDS.666.
- H+ + Phosphatidylserine (13-methyl-tetradecanoyl, iso-C15) → CO2 + Phosphatidylethanolamine (13-methyl-tetradecanoyl, iso-C15) in the cytosol. isopentadecanoyl-phosphatidylserine decarboxylase (EC 4.1.1.65), encoded by ERR1203963.contigs.RAST.CDS.667.
- Glycerol 3-phosphate + H+ + fa3coa,Iso-C15:0 CoA Isopentadecanoyl-CoA → 1-isopentadecanoyl-sn-glycerol 3-phosphate (13-methyl-tetradecanoyl, iso-C15) + CoA in the cytosol. isopentadecanoyl-glycerol-3-phosphate O-acyltransferase (EC 2.3.1.15), encoded by ERR1203963.contigs.RAST.CDS.556 and ERR1203963.contigs.RAST.CDS.1761.
- 1-isoheptadecanoyl-sn-glycerol 3-phosphate (15-methyl-hexadecanoyl, iso-C17) + fa11coa, Iso-C17:0 CoA Isoheptadecanoyl-CoA → CoA + 1,2-diisoheptadecanoyl-sn-glycerol 3-phosphate (15-methyl-hexadecanoyl, iso-C17) in the cytosol. isoheptadecanoyl-1-acylglycerol-3-phosphate O-acyltransferase (EC 2.3.1.51), encoded by ERR1203963.contigs.RAST.CDS.916.
- CTP + H+ + 1,2-diisoheptadecanoyl-sn-glycerol 3-phosphate (15-methyl-hexadecanoyl, iso-C17) → CDP-1,2-diisoheptadecanoylglycerol (15-methyl-hexadecanoyl, iso-C17) + Diphosphate in the cytosol. isoheptadecanoyl-phosphatidate cytidylyltransferase (EC 2.7.7.41), encoded by ERR1203963.contigs.RAST.CDS.2405.
- CDP-1,2-diisoheptadecanoylglycerol (15-methyl-hexadecanoyl, iso-C17) + Glycerol 3-phosphate → CMP + H+ + Phosphatidylglycerophosphate (15-methyl-hexadecanoyl, iso-C17) in the cytosol. isoheptadecanoyl-CDPdiacylglycerolsn-glycerol-3-phosphate 3-phosphatidyltransferase (EC 2.7.8.5), encoded by ERR1203963.contigs.RAST.CDS.55 or ERR1203963.contigs.RAST.CDS.886 or ERR1203963.contigs.RAST.CDS.2483.
- H2O + Phosphatidylglycerophosphate (15-methyl-hexadecanoyl, iso-C17) → Phosphatidylglycerol (15-methyl-hexadecanoyl, iso-C17) + phosphate in the cytosol. isoheptadecanoyl-Phosphatidylglycerophosphate phosphohydrolase (EC 3.1.3.27), encoded by ERR1203963.contigs.RAST.CDS.401 or ERR1203963.contigs.RAST.CDS.922.
- CDP-1,2-diisoheptadecanoylglycerol (15-methyl-hexadecanoyl, iso-C17) + L-serine → CMP + H+ + Phosphatidylserine (15-methyl-hexadecanoyl, iso-C17) in the cytosol. isoheptadecanoyl-CDPdiacylglycerol-serine O-phosphatidyltransferase (EC 2.7.8.8), encoded by ERR1203963.contigs.RAST.CDS.666.
- H+ + Phosphatidylserine (15-methyl-hexadecanoyl, iso-C17) → CO2 + Phosphatidylethanolamine (15-methyl-hexadecanoyl, iso-C17) in the cytosol. isoheptadecanoyl-phosphatidylserine decarboxylase (EC 4.1.1.65), encoded by ERR1203963.contigs.RAST.CDS.667.
- Glycerol 3-phosphate + fa11coa, Iso-C17:0 CoA Isoheptadecanoyl-CoA → 1-isoheptadecanoyl-sn-glycerol 3-phosphate (15-methyl-hexadecanoyl, iso-C17) + CoA in the cytosol. isoheptadecanoyl-glycerol-3-phosphate O-acyltransferase (EC 2.3.1.15), encoded by ERR1203963.contigs.RAST.CDS.556 and ERR1203963.contigs.RAST.CDS.1761.
- 1-isohexadecanoyl-sn-glycerol 3-phosphate (14-methyl-pentadecanoyl, iso-C16) + fa6coa,Iso-C16:0 CoA Isohexadecanoyl-CoA → CoA + H+ + 1,2-diisohexadecanoyl-sn-glycerol 3-phosphate (14-methyl-pentadecanoyl, iso-C16) in the cytosol. isohexadecanoyl-1-acylglycerol-3-phosphate O-acyltransferase (EC 2.3.1.51), encoded by ERR1203963.contigs.RAST.CDS.916.
- CTP + H+ + 1,2-diisohexadecanoyl-sn-glycerol 3-phosphate (14-methyl-pentadecanoyl, iso-C16) → CDP-1,2-diisohexadecanoylglycerol (14-methyl-pentadecanoyl, iso-C16) + Diphosphate in the cytosol. isohexadecanoyl-phosphatidate cytidylyltransferase (EC 2.7.7.41), encoded by ERR1203963.contigs.RAST.CDS.2405.
- CDP-1,2-diisohexadecanoylglycerol (14-methyl-pentadecanoyl, iso-C16) + Glycerol 3-phosphate → CMP + H+ + Phosphatidylglycerophosphate (14-methylpentadecanoyl, iso-C16) in the cytosol. isohexadecanoyl-CDPdiacylglycerolsn-glycerol-3-phosphate 3-phosphatidyltransferase (EC 2.7.8.5), encoded by ERR1203963.contigs.RAST.CDS.2483 or ERR1203963.contigs.RAST.CDS.886 or ERR1203963.contigs.RAST.CDS.55.
- H2O + Phosphatidylglycerophosphate (14-methylpentadecanoyl, iso-C16) → Phosphatidylglycerol (14-methylpentadecanoyl, iso-C16) + phosphate in the cytosol. isohexadecanoyl-Phosphatidylglycerophosphate phosphohydrolase (EC 3.1.3.27), encoded by ERR1203963.contigs.RAST.CDS.922 or ERR1203963.contigs.RAST.CDS.401.
- CDP-1,2-diisohexadecanoylglycerol (14-methyl-pentadecanoyl, iso-C16) + L-serine → CMP + H+ + Phosphatidylserine (14-methyl-pentadecanoyl, iso-C16) in the cytosol. isohexadecanoyl-CDPdiacylglycerol-serine O-phosphatidyltransferase (EC 2.7.8.8), encoded by ERR1203963.contigs.RAST.CDS.666.
- H+ + Phosphatidylserine (14-methyl-pentadecanoyl, iso-C16) → CO2 + Phosphatidylethanolamine (14-methyl-pentadecanoyl, iso-C16) in the cytosol. isohexadecanoyl-phosphatidylserine decarboxylase (EC 4.1.1.65), encoded by ERR1203963.contigs.RAST.CDS.667.
- Glycerol 3-phosphate + H+ + fa6coa,Iso-C16:0 CoA Isohexadecanoyl-CoA → 1-isohexadecanoyl-sn-glycerol 3-phosphate (14-methyl-pentadecanoyl, iso-C16) + CoA in the cytosol. isohexadecanoyl-glycerol-3-phosphate O-acyltransferase (EC 2.3.1.15), encoded by ERR1203963.contigs.RAST.CDS.1761 and ERR1203963.contigs.RAST.CDS.556.
- 1-anteisopentadecanoyl-sn-glycerol 3-phosphate (12-methyl-tetradecanoyl, anteiso-C15) + fa4coa,Anteiso-C15:0 CoA Anteisopentadecanoyl-CoA → CoA + H+ + 1,2-dianteisopentadecanoyl-sn-glycerol 3-phosphate (12-methyl-tetradecanoyl, anteiso-C15) in the cytosol. anteisopentadecanoyl-1-acylglycerol-3-phosphate O-acyltransferase (EC 2.3.1.51), encoded by ERR1203963.contigs.RAST.CDS.916.
- CTP + H+ + 1,2-dianteisopentadecanoyl-sn-glycerol 3-phosphate (12-methyl-tetradecanoyl, anteiso-C15) → CDP-1,2-dianteisopentadecanoylglycerol (12-methyl-tetradecanoyl, anteiso-C15) + Diphosphate in the cytosol. anteisopentadecanoyl-phosphatidate cytidylyltransferase (EC 2.7.7.41), encoded by ERR1203963.contigs.RAST.CDS.2405.
- CDP-1,2-dianteisopentadecanoylglycerol (12-methyl-tetradecanoyl, anteiso-C15) + Glycerol 3-phosphate → CMP + H+ + Phosphatidylglycerophosphate (12-methyl-tetradecanoyl, anteiso-C15) in the cytosol. anteisopentadecanoyl-CDPdiacylglycerolsn-glycerol-3-phosphate 3-phosphatidyltransferase (EC 2.7.8.5), encoded by ERR1203963.contigs.RAST.CDS.2483 or ERR1203963.contigs.RAST.CDS.886 or ERR1203963.contigs.RAST.CDS.55.
- H2O + Phosphatidylglycerophosphate (12-methyl-tetradecanoyl, anteiso-C15) → Phosphatidylglycerol (12-methyl-tetradecanoyl, anteiso-C15) + phosphate in the cytosol. anteisopentadecanoyl-Phosphatidylglycerophosphate phosphohydrolase (EC 3.1.3.27), encoded by ERR1203963.contigs.RAST.CDS.922 or ERR1203963.contigs.RAST.CDS.401.
- CDP-1,2-dianteisopentadecanoylglycerol (12-methyl-tetradecanoyl, anteiso-C15) + L-serine → CMP + H+ + Phosphatidylserine (12-methyl-tetradecanoyl, anteiso-C15) in the cytosol. anteisopentadecanoyl-CDPdiacylglycerol-serine O-phosphatidyltransferase (EC 2.7.8.8), encoded by ERR1203963.contigs.RAST.CDS.666.
- H+ + Phosphatidylserine (12-methyl-tetradecanoyl, anteiso-C15) → CO2 + Phosphatidylethanolamine (12-methyl-tetradecanoyl, anteiso-C15) in the cytosol. anteisopentadecanoyl-phosphatidylserine decarboxylase (EC 4.1.1.65), encoded by ERR1203963.contigs.RAST.CDS.667.
- fa4coa,Anteiso-C15:0 CoA Anteisopentadecanoyl-CoA + Glycerol 3-phosphate + H+ → 1-anteisopentadecanoyl-sn-glycerol 3-phosphate (12-methyl-tetradecanoyl, anteiso-C15) + CoA in the cytosol. anteisopentadecanoyl-glycerol-3-phosphate O-acyltransferase (EC 2.3.1.15), encoded by ERR1203963.contigs.RAST.CDS.556 and ERR1203963.contigs.RAST.CDS.1761.
- 1-anteisoheptadecanoyl-sn-glycerol 3-phosphate (14-methyl-hexadecanoyl, anteiso-C17) + fa12coa,Anteiso-C17:0 CoA Anteisoheptadecanoyl-CoA → CoA + 1,2-dianteisoheptadecanoyl-sn-glycerol 3-phosphate (14-methyl-hexadecanoyl, anteiso-C17) in the cytosol. anteisoheptadecanoyl-1-acylglycerol-3-phosphate O-acyltransferase (EC 2.3.1.51), encoded by ERR1203963.contigs.RAST.CDS.916.
- CTP + H+ + 1,2-dianteisoheptadecanoyl-sn-glycerol 3-phosphate (14-methyl-hexadecanoyl, anteiso-C17) → CDP-1,2-dianteisoheptadecanoylglycerol (14-methyl-hexadecanoyl, anteiso-C17) + Diphosphate in the cytosol. anteisoheptadecanoyl-phosphatidate cytidylyltransferase (EC 2.7.7.41), encoded by ERR1203963.contigs.RAST.CDS.2405.
- CDP-1,2-dianteisoheptadecanoylglycerol (14-methyl-hexadecanoyl, anteiso-C17) + Glycerol 3-phosphate → CMP + H+ + Phosphatidylglycerophosphate (14-methyl-hexadecanoyl, anteiso-C17) in the cytosol. anteisoheptadecanoyl-CDPdiacylglycerolsn-glycerol-3-phosphate 3-phosphatidyltransferase (EC 2.7.8.5), encoded by ERR1203963.contigs.RAST.CDS.886 or ERR1203963.contigs.RAST.CDS.2483 or ERR1203963.contigs.RAST.CDS.55.
- H2O + Phosphatidylglycerophosphate (14-methyl-hexadecanoyl, anteiso-C17) → Phosphatidylglycerol (14-methyl-hexadecanoyl, anteiso-C17) + phosphate in the cytosol. anteisoheptadecanoyl-Phosphatidylglycerophosphate phosphohydrolase (EC 3.1.3.27), encoded by ERR1203963.contigs.RAST.CDS.922 or ERR1203963.contigs.RAST.CDS.401.

Subsystem: Glycerophospholipid metabolism